One subsystem of AGORA2 Acinetobacter baumannii OIFC143, a genome-scale metabolic model of Acinetobacter baumannii OIFC143, version 2.01: 27 reactions and 33 genes.

1. trans-4-Hydroxy-L-proline 2-epimerase, EC 5.1.1.8
   trans-4-hydroxy-L-proline <=> cis-4-Hydroxy-D-proline  (cytosol)
   Genes: ACIN5143_RS09665

2. cis-4-Hydroxy-D-proline:oxygen oxidoreductase (deaminating), EC 1.4.3.3
   cis-4-Hydroxy-D-proline + O2 => 1-Pyrroline-4-hydroxy-2-carboxylate + Hydrogen peroxide + H+  (cytosol)
   Genes: ACIN5143_RS09670

3. 1-Pyrroline-4-hydroxy-2-carboxylate aminohydrolase (decyclizing), EC 3.5.4.22
   1-Pyrroline-4-hydroxy-2-carboxylate + H2O + H+ <=> 2,5-Dioxopentanoate + Ammonium  (cytosol)
   Genes: ACIN5143_RS09650

4. 5-deoxyadenosine nuclosidase
   5-Deoxyadenosine + H2O => 5-deoxyribose + Adenine  (cytosol)

5. acetylglutamate kinase, EC 2.7.2.8
   N-acetyl-L-glutamate(2-) + ATP => N-acetyl-L-gamma-glutamyl phosphate(3-) + ADP  (cytosol)
   Genes: 903893.3.96_19_1.peg

6. acetylornithine transaminase, EC 2.6.1.11
   N(2)-acetyl-L-ornithine + 2-Oxoglutarate <=> 2-acetamido-5-oxopentanoate + L-glutamate  (cytosol)
   Genes: 903893.3.3468_7.peg

7. glutamate 5-kinase, EC 2.7.2.11
   ATP + L-glutamate => ADP + L-Glutamate 5-phosphate  (cytosol)
   Genes: 903893.3.2661.peg

8. Glutamate-5-semialdehyde dehydrogenase, reversible, EC 1.2.1.41
   L-Glutamate 5-phosphate + H+ + NADPH <=> L-Glutamate 5-semialdehyde + NADP+ + phosphate  (cytosol)
   Genes: 903893.3.3953.peg

9. Adenosylmethionine Decarboxylase, EC 4.1.1.50
   S-Adenosyl-L-methionine + H+ => S-Adenosylmethioninamine + CO2  (cytosol)

10. allophanate hydrolase, EC 3.5.1.54
   Allophanate + H2O + 3 H+ => 2 CO2 + 2 Ammonium  (cytosol)
   Genes: ACIN5143_RS09430 or (ACIN5143_RS09350 and ACIN5143_RS09350)

11. Arginine deiminase, EC 3.5.3.6
   L-arginine + H2O => L-citrulline + Ammonium  (cytosol)

12. Arginine succinyltransferase, EC 2.3.1.109
   L-arginine + Succinyl-CoA => CoA + H+ + N2-Succinyl-L-arginine  (cytosol)
   Genes: ACIN5143_RS15505 or ACIN5143_RS08270

13. Succinylarginine dihydrolase, EC 2.6.1.69
   2 H2O + 2 H+ + N2-Succinyl-L-arginine => CO2 + 2 Ammonium + N2-Succinyl-L-ornithine  (cytosol)
   Genes: ACIN5143_RS15515

14. Succinylornithine transaminase, EC 2.6.1.81
   2-Oxoglutarate + N2-Succinyl-L-ornithine => L-glutamate + N2-Succinyl-L-glutamate 5-semialdehyde  (cytosol)
   Genes: ACIN5143_RS08265 or ACIN5143_RS15500

15. Succinylglutamic semialdehyde dehydrogenase, EC 1.2.1.71
   H2O + NAD+ + N2-Succinyl-L-glutamate 5-semialdehyde => 2 H+ + NADH + N2-Succinyl-L-glutamate  (cytosol)
   Genes: ACIN5143_RS15510

16. Succinylglutamate desuccinylase, EC 3.5.1.96
   H2O + N2-Succinyl-L-glutamate => L-glutamate + Succinate  (cytosol)
   Genes: ACIN5143_RS15520

17. Carbamate kinase, EC 2.7.2.2
   ATP + CO2 + Ammonium <=> ADP + Carbamoyl phosphate + 2 H+  (cytosol)

18. L-Erythro-4-Hydroxyglutamate:2-Oxoglutarate Aminotransferase, EC 2.6.1.1
   2-Oxoglutarate + erythro-4-hydroxy-L-glutamate(1-) => 4-hydroxy-2-oxoglutarate(2-) + L-glutamate  (cytosol)
   Genes: ACIN5143_RS18255 or ACIN5143_RS13750 or ACIN5143_RS10590 or ACIN5143_RS10345

19. 2-dehydro-3-deoxy-phosphogluconate aldolase, EC 4.1.2.14
   4-hydroxy-2-oxoglutarate(2-) <=> glyoxylate + Pyruvate  (cytosol)
   Genes: ACIN5143_RS24560 and ACIN5143_RS24560

20. methylthioadenosine nucleosidase, EC 3.2.2.16
   5-Methylthioadenosine + H2O => 5-Methylthio-D-ribose + Adenine  (cytosol)
   Genes: ACIN5143_RS22240 and ACIN5143_RS22240

21. ornithine cyclodeaminase, EC 4.3.1.12
   Ornithine => Ammonium + L-proline  (cytosol)
   Genes: 903893.3.4098.peg

22. L-ProlineNADP+ 5-oxidoreductase, EC 1.5.1.2
   NADP+ + L-proline <=> 1-Pyrroline-5-carboxylate + 2 H+ + NADPH  (cytosol)
   Genes: ACIN5143_RS05710 or ACIN5143_RS08885

23. L-ProlineNAD+ 5-Oxidoreductase, EC 1.5.1.2, 1.5.99.8
   NAD+ + L-proline => 1-Pyrroline-5-carboxylate + 2 H+ + NADH  (cytosol)
   Genes: ACIN5143_RS08885 or ACIN5143_RS05710

24. Proline Dehydrogenase, EC 1.5.-.-, 1.5.99.8
   FAD + L-proline => 1-Pyrroline-5-carboxylate + FADH2 + H+  (cytosol)
   Genes: ACIN5143_RS10940

25. ornithine transaminase, EC 2.6.1.13
   2-Oxoglutarate + Ornithine => L-Glutamate 5-semialdehyde + L-glutamate  (cytosol)

26. Proline dehydrogenase (trans-4-Hydroxy-L-proline), EC 1.5.99.8
   trans-4-hydroxy-L-proline + FAD <=> L-1-Pyrroline-3-hydroxy-5-carboxylate + FADH2 + H+  (cytosol)
   Genes: ACIN5143_RS10940

27. urease, EC 3.5.1.5
   H2O + 2 H+ + Urea => CO2 + 2 Ammonium  (cytosol)
   Genes: (ACIN5143_RS07525 and ACIN5143_RS07530 and ACIN5143_RS07535) or (ACIN5143_RS07540 and ACIN5143_RS07550 and ACIN5143_RS07545 and ACIN5143_RS07520)

Subsystem: Arginine and proline metabolism